One subsystem of pputida_growth_product_cost (HamedRst/GEM-engine), a genome-scale metabolic model of Pseudomonas putida KT2440: 83 reactions and 28 genes.
The model file names no subsystems; reactions are grouped by the subsystem or pathway that their identifiers have in BiGG, VMH, KEGG or MetaCyc, so a group may be only a fragment of its pathway.

1. 1 3 Diaminopropane transport via diffusion extracellular to periplasm
   trimethylenediaminium [extracellular space] <-> trimethylenediaminium [periplasm]

2. 2 5 diketo D gluconate transport via diffusion extracellular to periplasm
   2,5-didehydro-D-gluconate [extracellular space] <-> 2,5-didehydro-D-gluconate [periplasm]

3. ketogluconate transport via diffusion extracellular to periplasm
   2-dehydro-D-gluconate [extracellular space] <-> 2-dehydro-D-gluconate [periplasm]

4. DHCINM transport via diffusion extracellular to periplasm
   trans-caffeate [extracellular space] <-> trans-caffeate [periplasm]

5. 3 4 Dihydroxy L phenylalanine transport
   L-dopa [extracellular space] <-> L-dopa [periplasm]

6. 3 oxoadipate transport e
   3-oxoadipate(2-) [extracellular space] <-> 3-oxoadipate(2-) [periplasm]

7. 4-Hydroxybenzoate transport (extracellular)
   4-hydroxybenzoate [extracellular space] <-> 4-hydroxybenzoate [periplasm]
   Genes: galP-II [PP_1383]

8. trans 4 hydroxy L proline transport extracellular
   trans-4-hydroxy-L-proline zwitterion [extracellular space] <-> trans-4-hydroxy-L-proline zwitterion [periplasm]

9. D amino valeric acid transport via diffusion extracellular to periplasm
   5-aminopentanoic acid zwitterion [extracellular space] <-> 5-aminopentanoic acid zwitterion [periplasm]

10. L oxoproline transport via diffusion extracellular
   5-oxo-L-prolinate [extracellular space] <-> 5-oxo-L-prolinate [periplasm]

11. Nicotinic acid transport
   6-hydroxynicotinate(1-) [extracellular space] <-> 6-hydroxynicotinate(1-) [periplasm]
   Genes: nicP-II [PP_3939]

12. acetoin transpor external
   (R)-acetoin [extracellular space] <-> (R)-acetoin [periplasm]

13. adenosine transport via diffusion (extracellular to periplasm)
   adenosine [extracellular space] <-> adenosine [periplasm]
   Genes: PP_4291 or PP_4293

14. Adenosylcobalimin transport via ton system (extermal)
   cobamamide [extracellular space] + hydron [periplasm] -> cobamamide [periplasm] + hydron [cytosol]
   Genes: PP_0525 and exbB [PP_5306] and exbD [PP_5307] and tonB [PP_5308]

15. copper Ag transport via diffusion extracellular to periplasm
   silver(1+) [extracellular space] <-> silver(1+) [periplasm]

16. Ampicilin transport extracellular
   ampicillin [extracellular space] <-> ampicillin [periplasm]

17. aerobactin secretion (to extracellular)
   aerobactinate(3-) [periplasm] + hydron [periplasm] -> aerobactinate(3-) [extracellular space] + hydron [cytosol]

18. Arsenate transporter (extracellular to periplasm)
   arsenate(3-) [extracellular space] <-> arsenate(3-) [periplasm]

19. biliverdin transport via diffusion extracellular to periplasm
   biliverdin(2-) [extracellular space] <-> biliverdin(2-) [periplasm]

20. butanediol transporter external
   (R,R)-butane-2,3-diol [extracellular space] <-> (R,R)-butane-2,3-diol [periplasm]

21. Benzoate transport via diffusion (extracellular to periplasm)
   benzoate [extracellular space] <-> benzoate [periplasm]
   Genes: nicP-I [PP_3168]

22. L Carnosine transport via diffusion extracellular to periplasm
   carnosine zwitterion [extracellular space] <-> carnosine zwitterion [periplasm]
   Genes: opdP [PP_0883]

23. catechol transport via diffusion extracellular to periplasm
   Catechol [extracellular space] <-> Catechol [periplasm]

24. Cobinamide transport via ton system (extermal)
   cobinamide [extracellular space] + hydron [periplasm] -> cobinamide [periplasm] + hydron [cytosol]
   Genes: PP_0525 and exbB [PP_5306] and exbD [PP_5307] and tonB [PP_5308]

25. Cob(1)alamin transport via ton system (extermal)
   cob(I)alamin(1-) [extracellular space] + hydron [periplasm] -> cob(I)alamin(1-) [periplasm] + hydron [cytosol]
   Genes: PP_0525 and exbB [PP_5306] and exbD [PP_5307] and tonB [PP_5308]

26. Choline sulfate transport difusion
   choline sulfate [extracellular space] <-> choline sulfate [periplasm]

27. Chorismate transport via diffusion extracellular to periplasm
   chorismate(2-) [extracellular space] <-> chorismate(2-) [periplasm]

28. Cinnamic acid transport diffusion extra organism
   trans-cinnamate [extracellular space] <-> trans-cinnamate [periplasm]

29. Chloramphenicol transport via TolC system
   chloramphenicol [periplasm] + hydron [periplasm] -> chloramphenicol [extracellular space] + hydron [cytosol]
   Genes: (ttgA [PP_1386] and ttgB [PP_1385] and ttgC [PP_1384]) or (mlaF [PP_0958] and mlaE [PP_0959] and mlaD [PP_0960])

30. conyferyl alcohol transport via diffusion extracellular to periplasm
   coniferol [extracellular space] <-> coniferol [periplasm]

31. co transport via diffusion (extracellular to periplasm)
   carbon monoxide [periplasm] <-> carbon monoxide [extracellular space]
   Genes: PP_s0001

32. Creatine transport via diffusion extracellular to periplasm
   creatine zwitterion [extracellular space] <-> creatine zwitterion [periplasm]

33. cromate transport via diffusion (extracellular to periplasm)
   chromate(2-) [extracellular space] <-> chromate(2-) [periplasm]

34. Creatinine transport via diffusion extracellular to periplasm
   creatinine [extracellular space] <-> creatinine [periplasm]

35. cupper transport via ton system extracellular
   copper(2+) [extracellular space] + hydron [periplasm] -> copper(2+) [periplasm] + hydron [cytosol]
   Genes: oprC [PP_4838] and exbB [PP_5306] and exbD [PP_5307] and tonB [PP_5308]

36. copper transport out via proton antiport
   copper(1+) [cytosol] + hydron [extracellular space] -> copper(1+) [extracellular space] + hydron [cytosol]
   Genes: czcC [PP_5385] and cusB [PP_5386] and cusA [PP_5387] and cusF [PP_5388]

37. D arginine transport via diffusion extracellular to periplasm
   D-argininium(1+) [extracellular space] <-> D-argininium(1+) [periplasm]

38. Fatty acid (dodecanoate) transport via facilitated irreversible diffusion (extracellular to periplasm)
   dodecanoate [extracellular space] -> dodecanoate [periplasm]
   Genes: PP_1689

39. Dimethylglycine transport via diffusion extracellular to periplasm
   N,N-dimethylglycine [extracellular space] <-> N,N-dimethylglycine [periplasm]

40. D ornithine transport via diffusion extracellular to periplasm
   D-ornithinium(1+) [extracellular space] <-> D-ornithinium(1+) [periplasm]

41. D proline transport via diffusion extracellular to periplasm
   D-proline [extracellular space] <-> D-proline [periplasm]

42. L ectoine transport via diffusion extracellular to periplasm
   ectoine zwitterion [extracellular space] <-> ectoine zwitterion [periplasm]

43. ferulate transport via diffusion extracellular to periplasm
   trans-ferulate [extracellular space] <-> trans-ferulate [periplasm]

44. Gallate outer membrane porin transport
   gallate [extracellular space] <-> gallate [periplasm]
   Genes: gllP [PP_2517]

45. glutarate transport via diffusion extracellular to periplasm
   glutarate(2-) [extracellular space] <-> glutarate(2-) [periplasm]

46. L Glycinylglycine transport via diffusion extracellular to periplasm
   glycylglycine zwitterion [extracellular space] <-> glycylglycine zwitterion [periplasm]
   Genes: opdP [PP_0883]

47. L GlyPhe transport via diffusion extracellular to periplasm
   glycyl-DL-phenylalanine [extracellular space] <-> glycyl-DL-phenylalanine [periplasm]
   Genes: opdP [PP_0883]

48. Guanine transport via diffusion (extracellular to periplasm)
   guanine [extracellular space] <-> guanine [periplasm]
   Genes: PP_4291 or PP_4293

49. Guanidinoacetate transport via diffusion extracellular to periplasm
   guanidinoacetic acid zwitterion [extracellular space] <-> guanidinoacetic acid zwitterion [periplasm]

50. Homocysteine transport extracellular
   L-homocysteine zwitterion [extracellular space] <-> L-homocysteine zwitterion [periplasm]

51. Hexadecanoate transport via facilitated irreversible diffusion (extracellular to periplasm)
   hexadecanoate [extracellular space] -> hexadecanoate [periplasm]
   Genes: PP_1689

52. Hexadecenoate transport via facilitated irreversible diffusion (extracellular to periplasm)
   palmitoleate [extracellular space] -> palmitoleate [periplasm]
   Genes: PP_1689

53. Homogentisate transport via diffusion extracellular to periplasm
   homogentisate [extracellular space] <-> homogentisate [periplasm]

54. indole 3 acetate transport exterior
   indole-3-acetate [periplasm] <-> indole-3-acetate [extracellular space]

55. inosine transport via diffusion (extracellular to periplasm)
   inosine [extracellular space] <-> inosine [periplasm]
   Genes: PP_4291 or PP_4293

56. leucylleucine transport via diffusion extracellular to periplasm
   Leucyl-leucine [extracellular space] <-> Leucyl-leucine [periplasm]
   Genes: opdP [PP_0883]

57. Linoleic acid n C182 transport periplasm
   linoleate [extracellular space] -> linoleate [periplasm]
   Genes: PP_1689

58. cytosine transport in via diffusion
   5-methylcytosine [extracellular space] <-> 5-methylcytosine [periplasm]

59. m xylene outer membrane porin transport
   m-xylene [extracellular space] <-> m-xylene [periplasm]

60. Carbamoylputrescine transport via diffusion extracellular to periplasm
   N-carbamoylputrescine [extracellular space] <-> N-carbamoylputrescine [periplasm]

61. nonanoate transport via diffusion extracellular to periplasm
   nonanoate [extracellular space] -> nonanoate [periplasm]
   Genes: PP_1689

62. oxo arginine transport via diffusion extracellular to periplasm
   5-guanidino-2-oxopentanoic acid zwitterion [extracellular space] <-> 5-guanidino-2-oxopentanoic acid zwitterion [periplasm]

63. Octadecanoate transport via facilitated irreversible diffusion (extracellular to periplasm)
   octadecanoate [extracellular space] -> octadecanoate [periplasm]
   Genes: PP_1689

64. Octadecenoate (n-C18:1) transport via facilitated irreversible diffusion (extracellular to periplasm)
   oleate [extracellular space] -> oleate [periplasm]
   Genes: PP_1689

65. Oxalate:Formate antiporter (extracellular to periplasm)
   oxalate(2-) [extracellular space] <-> oxalate(2-) [periplasm]

66. Phenyl pyruvate transport ex pp
   keto-phenylpyruvate [extracellular space] <-> keto-phenylpyruvate [periplasm]

67. Diphosphate transporter periplasm
   diphosphate(3-) [extracellular space] <-> diphosphate(3-) [periplasm]
   Genes: oprP [PP_0037]

68. pentanoate transport via diffusion (extracellular to periplasm)
   valerate [extracellular space] <-> valerate [periplasm]

69. p xylene outer membrane porin transport
   p-xylene [extracellular space] <-> p-xylene [periplasm]

70. R 3 Hydroxy acid transport diffusion C40 extracellular to periplasm
   (R)-3-hydroxybutyrate [periplasm] <-> (R)-3-hydroxybutyrate [extracellular space]

71. Siroheme ton dependend transport system extracellular to periplasm
   hydron [periplasm] + siroheme(8-) [extracellular space] -> hydron [cytosol] + siroheme(8-) [periplasm]
   Genes: PP_1006 and exbB [PP_5306] and exbD [PP_5307] and tonB [PP_5308]

72. T4HCINNM transport via diffusion extracellular to periplasm
   trans-4-coumarate [extracellular space] <-> trans-4-coumarate [periplasm]

73. Trinitrotoluene transport via diffusion extracellular to periplasm irreversible
   2,4,6-trinitrotoluene [extracellular space] -> 2,4,6-trinitrotoluene [periplasm]

74. toluene  outer membrane porin transport
   toluene [extracellular space] <-> toluene [periplasm]
   Genes: pWW0_127

75. Tetradecanoate transport via facilitated irreversible diffusion (extracellular to periplasm)
   tetradecanoate [extracellular space] -> tetradecanoate [periplasm]
   Genes: PP_1689

76. Tetradecenoate transport via facilitated irreversible diffusion (extracellular to periplasm)
   myristoleate [extracellular space] -> myristoleate [periplasm]
   Genes: PP_1689

77. Tetracycline transport via TolC system
   hydron [periplasm] + tetracycline zwitterion [periplasm] -> hydron [cytosol] + tetracycline zwitterion [extracellular space]
   Genes: (ttgA [PP_1386] and ttgB [PP_1385] and ttgC [PP_1384]) or (mlaF [PP_0958] and mlaE [PP_0959] and mlaD [PP_0960])

78. uridine transport via diffusion (extracellular to periplasm)
   uridine [extracellular space] <-> uridine [periplasm]
   Genes: PP_4291 or PP_4293

79. vacenic acid transport via extracellular to periplasm
   vaccenate(1-) [extracellular space] -> vaccenate(1-) [periplasm]
   Genes: PP_1689

80. Vanillin transport via diffusion extracellular to periplasm
   vanillin [extracellular space] <-> vanillin [periplasm]
   Genes: galP-IV [PP_3739]

81. Vanillate transport via diffusion extracellular to periplasm
   vanillate [extracellular space] <-> vanillate [periplasm]
   Genes: galP-IV [PP_3739] or galP-II [PP_1383]

82. protoheme transport irreversible out via diffusion (periplasm to extracellular)
   ferroheme b(2-) [periplasm] -> ferroheme b(2-) [extracellular space]

83. Heme ton dependend transport system extracellular to periplasm
   hydron [periplasm] + ferroheme b(2-) [extracellular space] -> hydron [cytosol] + ferroheme b(2-) [periplasm]
   Genes: PP_1006 and exbB [PP_5306] and exbD [PP_5307] and tonB [PP_5308]

Subsystem: Transport, Outer Membrane